# Biosynthesis of secondary metabolites - Alkalihalobacillus phoenicis
KEGG pathway aphe01110
Organism: Alkalihalobacillus phoenicis (Prokaryotes > Bacteria > Bacilli > Alkalihalobacillus)
Genes are placed on KEGG's reference pathway by orthology. The organism may not use every step.
Only part of this genome's gene assignments is listed here.
Class: Pathway map

Reactions
  Pyruvate <=> (S)-2-Acetolactate. (S)-2-Acetolactate + CO2 <=> 2 Pyruvate (R00226, EC 2.2.1.6). Catalysed by acetolactate synthase I/II/III large subunit: ilvB (AA0017_02730); acetolactate synthase I/III small subunit: ilvN (AA0017_02735).
  2-Oxobutanoate <=> (S)-2-Aceto-2-hydroxybutanoate. Pyruvate + 2-Oxobutanoate <=> (S)-2-Aceto-2-hydroxybutanoate + CO2 (R08648, EC 2.2.1.6). Catalysed by acetolactate synthase I/II/III large subunit: ilvB; acetolactate synthase I/III small subunit: ilvN.
  3-(Imidazol-4-yl)-2-oxopropyl phosphate <=> L-Histidinol phosphate. L-Histidinol phosphate + 2-Oxoglutarate <=> 3-(Imidazol-4-yl)-2-oxopropyl phosphate + L-Glutamate (R03243, EC 2.6.1.9). Catalysed by histidinol-phosphate aminotransferase: hisC (AA0017_07425).
  L-Glutamyl-tRNA(Glu) <=> (S)-4-Amino-5-oxopentanoate. L-Glutamyl-tRNA(Glu) + NADPH + H+ <=> (S)-4-Amino-5-oxopentanoate + tRNA(Glu) + NADP+ (R04109, EC 1.2.1.70). Catalysed by glutamyl-tRNA reductase: hemA (AA0017_02790).
  Uroporphyrinogen III <=> Coproporphyrinogen III. Uroporphyrinogen III <=> Coproporphyrinogen III + 4 CO2 (R03197, EC 4.1.1.37). Catalysed by uroporphyrinogen decarboxylase: hemE (AA0017_11810).
  Glycolate + Oxygen <=> Glyoxylate + Hydrogen peroxide (R00475, EC 1.1.3.15). Catalysed by glycolate dehydrogenase FAD-linked subunit: glcD (AA0017_14235).
  Glycine <=> Ammonia. Glycine + Tetrahydrofolate + NAD+ <=> 5,10-Methylenetetrahydrofolate + Ammonia + CO2 + NADH + H+ (R01221, EC 1.4.1.27). Catalysed by dihydrolipoyl dehydrogenase: lpdA (AA0017_04770); glycine cleavage system T protein (aminomethyltransferase): gcvT (AA0017_04075); glycine cleavage system H protein: gcvH (AA0017_00785).
  5-Amino-6-(1-D-ribitylamino)uracil + L-3,4-Dihydroxybutan-2-one 4-phosphate <=> 6,7-Dimethyl-8-(D-ribityl)lumazine. 5-Amino-6-(1-D-ribitylamino)uracil + L-3,4-Dihydroxybutan-2-one 4-phosphate <=> 6,7-Dimethyl-8-(D-ribityl)lumazine + 2 H2O + Orthophosphate (R04457, EC 2.5.1.78). Catalysed by 6,7-dimethyl-8-ribityllumazine synthase: ribE (AA0017_06960).
  6,7-Dimethyl-8-(D-ribityl)lumazine <=> Riboflavin. 2 6,7-Dimethyl-8-(D-ribityl)lumazine <=> Riboflavin + 5-Amino-6-(1-D-ribitylamino)uracil (R00066, EC 2.5.1.9). Catalysed by riboflavin synthase: ribE (AA0017_06950).
  2-C-Methyl-D-erythritol 2,4-cyclodiphosphate <=> 1-Hydroxy-2-methyl-2-butenyl 4-diphosphate. 2-C-Methyl-D-erythritol 2,4-cyclodiphosphate + 2 Reduced ferredoxin <=> 1-Hydroxy-2-methyl-2-butenyl 4-diphosphate + H2O + 2 Oxidized ferredoxin (R08689, EC 1.17.7.1). Catalysed by (E)-4-hydroxy-3-methylbut-2-enyl-diphosphate synthase: ispG (AA0017_05965).
  2-C-Methyl-D-erythritol 2,4-cyclodiphosphate <=> 1-Hydroxy-2-methyl-2-butenyl 4-diphosphate. 1-Hydroxy-2-methyl-2-butenyl 4-diphosphate + H2O + Oxidized flavodoxin <=> 2-C-Methyl-D-erythritol 2,4-cyclodiphosphate + Reduced flavodoxin (R10859, EC 1.17.7.3). Catalysed by (E)-4-hydroxy-3-methylbut-2-enyl-diphosphate synthase: ispG.
  Anthraniloyl-CoA <=> 2-Methylquinolin-4-ol. Anthraniloyl-CoA + 2 Malonyl-CoA <=> 2-Methylquinolin-4-ol + 3 CO2 + 3 CoA (R12049, EC 2.3.1.-). Catalysed by acyl carrier protein: acpP (AA0017_05360).
  L-Methionine <=> S-Adenosyl-L-methionine. Orthophosphate + Diphosphate + S-Adenosyl-L-methionine <=> ATP + L-Methionine + H2O (R00177, EC 2.5.1.6). Catalysed by S-adenosylmethionine synthetase: metK (AA0017_01730).
  L-Aspartate <=> 4-Phospho-L-aspartate. ATP + L-Aspartate <=> ADP + 4-Phospho-L-aspartate (R00480, EC 2.7.2.4). Catalysed by aspartate kinase: dapG (AA0017_10150).
  4-Phospho-L-aspartate <=> L-Aspartate 4-semialdehyde. L-Aspartate 4-semialdehyde + Orthophosphate + NADP+ <=> 4-Phospho-L-aspartate + NADPH + H+ (R02291, EC 1.2.1.11). Catalysed by aspartate-semialdehyde dehydrogenase: asd (AA0017_10155).
  (2S,4S)-4-Hydroxy-2,3,4,5-tetrahydrodipicolinate <=> 2,3,4,5-Tetrahydrodipicolinate. 2,3,4,5-Tetrahydrodipicolinate + NAD+ + H2O <=> (2S,4S)-4-Hydroxy-2,3,4,5-tetrahydrodipicolinate + NADH + H+ (R04198, EC 1.17.1.8). Catalysed by 4-hydroxy-tetrahydrodipicolinate reductase: dapB (AA0017_07505).
  (2S,4S)-4-Hydroxy-2,3,4,5-tetrahydrodipicolinate <=> 2,3,4,5-Tetrahydrodipicolinate. 2,3,4,5-Tetrahydrodipicolinate + NADP+ + H2O <=> (2S,4S)-4-Hydroxy-2,3,4,5-tetrahydrodipicolinate + NADPH + H+ (R04199, EC 1.17.1.8). Catalysed by 4-hydroxy-tetrahydrodipicolinate reductase: dapB.
  2-Dehydro-3-deoxy-D-arabino-heptonate 7-phosphate <=> 3-Dehydroquinate. 2-Dehydro-3-deoxy-D-arabino-heptonate 7-phosphate <=> 3-Dehydroquinate + Orthophosphate (R03083, EC 4.2.3.4). Catalysed by 3-dehydroquinate synthase: aroB (AA0017_07385).
  Acetyl-CoA + Oxaloacetate <=> Citrate. Citrate + CoA <=> Acetyl-CoA + H2O + Oxaloacetate (R00351, EC 2.3.3.5). Catalysed by 2-methylcitrate synthase: citZ (AA0017_02265).
  Isocitrate <=> Glyoxylate. Isocitrate <=> Succinate + Glyoxylate (R00479, EC 4.1.3.1). Catalysed by isocitrate/methylisocitrate lyase: aceA (AA0017_06930).
  Ammonia <=> L-Glutamine. ATP + L-Glutamate + Ammonia <=> ADP + Orthophosphate + L-Glutamine (R00253, EC 6.3.1.2). Catalysed by glutamine synthetase: glnA (AA0017_09960), glnA (AA0017_21205).
  L-Glutamine <=> Carbamoyl phosphate. 2 ATP + L-Glutamine + HCO3- + H2O <=> 2 ADP + Orthophosphate + L-Glutamate + Carbamoyl phosphate (R00575, EC 6.3.5.5). Catalysed by carbamoyl-phosphate synthase large subunit: carB (AA0017_05200).
  N-(L-Arginino)succinate <=> L-Arginine. N-(L-Arginino)succinate <=> Fumarate + L-Arginine (R01086, EC 4.3.2.1). Catalysed by argininosuccinate lyase: argH (AA0017_02155).
  Phenylpyruvate <=> L-Phenylalanine. L-Phenylalanine + 2-Oxoglutarate <=> Phenylpyruvate + L-Glutamate (R00694, EC 2.6.1.9). Catalysed by histidinol-phosphate aminotransferase: hisC.
  O-Acetyl-L-serine + Hydrogen sulfide <=> L-Cysteine. O-Acetyl-L-serine + Hydrogen sulfide <=> L-Cysteine + Acetate (R00897, EC 2.5.1.47). Catalysed by cysteine synthase: cysK (AA0017_01830), cysK (AA0017_18860).
  Acetyl-CoA <=> Malonyl-CoA. ATP + Acetyl-CoA + HCO3- <=> ADP + Orthophosphate + Malonyl-CoA (R00742, EC 6.4.1.2). Catalysed by acetyl-CoA carboxylase, biotin carboxylase subunit: accC (AA0017_04200); acetyl-CoA carboxylase carboxyl transferase subunit beta: accD (AA0017_02235).
  Acetate <=> Acetyl-CoA. ATP + Acetate + CoA <=> AMP + Diphosphate + Acetyl-CoA (R00235, EC 6.2.1.1). Catalysed by acetyl-CoA synthetase: acsA (AA0017_01990).
  Acetaldehyde <=> Acetate. Acetaldehyde + NADP+ + H2O <=> Acetate + NADPH + H+ (R00711, EC 1.2.1.-). Catalysed by aldehyde dehydrogenase: adh (AA0017_13465).
  Malonyl-CoA <=> Dodecanoyl-[acyl-carrier protein]. Malonyl-CoA + Acetyl-CoA <=> Dodecanoyl-[acyl-carrier protein] (R11671). Catalysed by enoyl-[acyl-carrier protein] reductase I: fabI (AA0017_03825).
  L-Phenylalanine <=> Phenylpyruvate. L-Phenylalanine + H2O + NAD+ <=> Phenylpyruvate + Ammonia + NADH + H+ (R00688, EC 1.4.1.20). Catalysed by phenylalanine dehydrogenase: AA0017_15695.
  Pyruvate <=> Phosphoenolpyruvate. ATP + Pyruvate <=> ADP + Phosphoenolpyruvate (R00200, EC 2.7.1.40). Catalysed by pyruvate kinase: pyk (AA0017_02250).
  Pyruvate <=> Acetyl-CoA. Pyruvate + CoA + NAD+ <=> Acetyl-CoA + CO2 + NADH + H+ (R00209, EC 1.2.1.104). Catalysed by dihydrolipoyl dehydrogenase: lpdA.
  L-Tyrosine <=> 3-(4-Hydroxyphenyl)pyruvate. L-Tyrosine + 2-Oxoglutarate <=> 3-(4-Hydroxyphenyl)pyruvate + L-Glutamate (R00734, EC 2.6.1.9). Catalysed by histidinol-phosphate aminotransferase: hisC.
  L-Tyrosine <=> 3-(4-Hydroxyphenyl)pyruvate. L-Tyrosine + H2O + NAD+ <=> 3-(4-Hydroxyphenyl)pyruvate + Ammonia + NADH + H+ (R09830, EC 1.4.1.20). Catalysed by phenylalanine dehydrogenase: AA0017_15695.
  3-[(1-Carboxyvinyl)oxy]benzoate <=> 6-Amino-6-deoxyfutalosine. S-Adenosyl-L-methionine + 3-[(1-Carboxyvinyl)oxy]benzoate + H2O <=> 6-Amino-6-deoxyfutalosine + L-Methionine + HCO3- (R10667, EC 2.5.1.120). Catalysed by aminodeoxyfutalosine synthase: mqnE (AA0017_01040).
  Dehypoxanthine futalosine <=> Cyclic dehypoxanthine futalosine. Dehypoxanthine futalosine + S-Adenosyl-L-methionine <=> Cyclic dehypoxanthine futalosine + 5'-Deoxyadenosine + L-Methionine (R08588, EC 1.21.98.1). Catalysed by cyclic dehypoxanthinyl futalosine synthase: mqnC (AA0017_02365).
  Menaquinone <=> Menaquinol. Menaquinone + H+ + NADH <=> Menaquinol + NAD+ (R02964, EC 1.6.5.2). Catalysed by NAD(P)H dehydrogenase (quinone): wrbA (AA0017_12865).
  Phylloquinol <=> Phylloquinone. Phylloquinone + NADH + H+ <=> Phylloquinol + NAD+ (R03816, EC 1.6.5.2). Catalysed by NAD(P)H dehydrogenase (quinone): wrbA.
  2-Oxoglutarate <=> Succinyl-CoA. 2-Oxoglutarate + CoA + NAD+ <=> Succinyl-CoA + CO2 + NADH + H+ (R08549, EC 1.2.1.105). Catalysed by dihydrolipoyl dehydrogenase: lpdA.
  Uroporphyrinogen I <=> Coproporphyrinogen I. Uroporphyrinogen I <=> Coproporphyrinogen I + 4 CO2 (R04972, EC 4.1.1.37). Catalysed by uroporphyrinogen decarboxylase: hemE.
  Heme <=> Heme O. Heme + H2O + trans,trans-Farnesyl diphosphate <=> Heme O + Diphosphate (R07411, EC 2.5.1.141). Catalysed by heme o synthase: cyoE (AA0017_04880).
  3-Phospho-D-glycerate <=> 3-Phosphonooxypyruvate. 3-Phospho-D-glycerate + NAD+ <=> 3-Phosphonooxypyruvate + NADH + H+ (R01513, EC 1.1.1.95). Catalysed by D-3-phosphoglycerate dehydrogenase / 2-oxoglutarate reductase: serA (AA0017_07130).
  L-Serine <=> Pyruvate. L-Serine <=> Pyruvate + Ammonia (R00220, EC 4.3.1.19). Catalysed by threonine dehydratase: ilvA (AA0017_07635).
  Ammonia <=> L-Glutamine. L-Glutamine + H2O <=> L-Glutamate + Ammonia (R00256, EC 6.3.5.5). Catalysed by carbamoyl-phosphate synthase large subunit: carB.
  ATP + Glycerol <=> ADP + sn-Glycerol 3-phosphate (R00847, EC 2.7.1.30). Catalysed by glycerol kinase: glpK (AA0017_15915).
  D-Fructose 6-phosphate <=> D-Fructose 1,6-bisphosphate. ATP + D-Fructose 6-phosphate <=> ADP + D-Fructose 1,6-bisphosphate (R00756, EC 2.7.1.11). Catalysed by 6-phosphofructokinase 1: pfkA (AA0017_02245).
  D-Glyceraldehyde 3-phosphate <=> Glycerone phosphate (R01015, EC 5.3.1.1). Catalysed by triosephosphate isomerase (TIM): tpiA (AA0017_00535).
  D-Glyceraldehyde 3-phosphate <=> 3-Phospho-D-glyceroyl phosphate. D-Glyceraldehyde 3-phosphate + Orthophosphate + NAD+ <=> 3-Phospho-D-glyceroyl phosphate + NADH + H+ (R01061, EC 1.2.1.12). Catalysed by glyceraldehyde 3-phosphate dehydrogenase (phosphorylating): gap (AA0017_00525).
  D-Fructose 6-phosphate <=> D-Fructose 1,6-bisphosphate. D-Fructose 1,6-bisphosphate + H2O <=> D-Fructose 6-phosphate + Orthophosphate (R00762, EC 3.1.3.11). Catalysed by fructose-1,6-bisphosphatase II: glpX (AA0017_21445).
  2-Oxoadipate <=> Glutaryl-CoA. 2-Oxoadipate + CoA + NAD+ <=> Glutaryl-CoA + CO2 + NADH + H+ (R01933, EC 1.2.1.-). Catalysed by dihydrolipoyl dehydrogenase: lpdA.
  S-Adenosyl-L-methionine <=> S-Adenosylmethioninamine. S-Adenosyl-L-methionine + H+ <=> S-Adenosylmethioninamine + CO2 (R00178, EC 4.1.1.50). Catalysed by S-adenosylmethionine decarboxylase: speD (AA0017_02340).
  2,3,4,5-Tetrahydrodipicolinate <=> N-Acetyl-L-2-amino-6-oxopimelate. 2,3,4,5-Tetrahydrodipicolinate + Acetyl-CoA + H2O <=> N-Acetyl-L-2-amino-6-oxopimelate + CoA (R04364, EC 2.3.1.89). Catalysed by tetrahydrodipicolinate N-acetyltransferase: dapD (AA0017_04610).
  Agmatine <=> Putrescine. Agmatine + H2O <=> Putrescine + Urea (R01157, EC 3.5.3.11). Catalysed by agmatinase: speB (AA0017_21375).
  Isocitrate <=> Oxalosuccinate. Isocitrate + NADP+ <=> Oxalosuccinate + NADPH + H+ (R01899, EC 1.1.1.42). Catalysed by isocitrate dehydrogenase: icd (AA0017_02270).
  Oxalosuccinate <=> 2-Oxoglutarate. Oxalosuccinate <=> 2-Oxoglutarate + CO2 (R00268, EC 1.1.1.42). Catalysed by isocitrate dehydrogenase: icd.
  (S)-Malate <=> Fumarate. (S)-Malate <=> Fumarate + H2O (R01082, EC 4.2.1.2). Catalysed by fumarate hydratase, class II: fumC (AA0017_06205).
  6-Phospho-D-gluconate <=> D-Ribulose 5-phosphate. 6-Phospho-D-gluconate + NADP+ <=> D-Ribulose 5-phosphate + CO2 + NADPH + H+ (R01528, EC 1.1.1.44). Catalysed by 6-phosphogluconate dehydrogenase: gnd (AA0017_14140), gndA (AA0017_17170).
  6-Phospho-D-gluconate <=> D-Ribulose 5-phosphate. 6-Phospho-D-gluconate + NAD+ <=> D-Ribulose 5-phosphate + CO2 + NADH + H+ (R10221, EC 1.1.1.343). Catalysed by 6-phosphogluconate dehydrogenase: gnd, gndA.
  Succinate <=> Succinyl-CoA. ATP + Succinate + CoA <=> ADP + Orthophosphate + Succinyl-CoA (R00405, EC 6.2.1.5). Catalysed by succinyl-CoA synthetase alpha subunit: sucD (AA0017_10490); succinyl-CoA synthetase beta subunit: sucC (AA0017_10495).
  Succinate <=> Fumarate. Quinone + Succinate <=> Hydroquinone + Fumarate (R02164, EC 1.3.5.1). Catalysed by succinate dehydrogenase iron-sulfur subunit: sdhB (AA0017_02585).
  L-Threonine <=> 2-Oxobutanoate. L-Threonine <=> 2-Oxobutanoate + Ammonia (R00996, EC 4.3.1.19). Catalysed by threonine dehydratase: ilvA.
  Xanthosine 5'-phosphate <=> Xanthine. Xanthosine 5'-phosphate + Diphosphate <=> Xanthine + 5-Phospho-alpha-D-ribose 1-diphosphate (R02142, EC 2.4.2.8). Catalysed by hypoxanthine phosphoribosyltransferase: hpt (AA0017_18880).
  5-Phosphoribosylamine <=> 5-Phospho-alpha-D-ribose 1-diphosphate. 5-Phosphoribosylamine + Diphosphate + L-Glutamate <=> L-Glutamine + 5-Phospho-alpha-D-ribose 1-diphosphate + H2O (R01072, EC 2.4.2.14). Catalysed by amidophosphoribosyltransferase: purF (AA0017_16370).
  5'-Phosphoribosyl-N-formylglycinamide <=> 2-(Formamido)-N1-(5'-phosphoribosyl)acetamidine. ATP + 5'-Phosphoribosyl-N-formylglycinamide + L-Glutamine + H2O <=> ADP + Orthophosphate + 2-(Formamido)-N1-(5'-phosphoribosyl)acetamidine + L-Glutamate (R04463, EC 6.3.5.3). Catalysed by phosphoribosylformylglycinamidine synthase subunit PurS: purS (AA0017_16385); phosphoribosylformylglycinamidine synthase subunit PurL: purL (AA0017_16375).
  2-(Formamido)-N1-(5'-phosphoribosyl)acetamidine <=> Aminoimidazole ribotide. ATP + 2-(Formamido)-N1-(5'-phosphoribosyl)acetamidine <=> ADP + Orthophosphate + Aminoimidazole ribotide (R04208, EC 6.3.3.1). Catalysed by phosphoribosylformylglycinamidine cyclo-ligase: purM (AA0017_16365).
  1-(5'-Phosphoribosyl)-5-amino-4-(N-succinocarboxamide)-imidazole <=> 1-(5'-Phosphoribosyl)-5-amino-4-imidazolecarboxamide. 1-(5'-Phosphoribosyl)-5-amino-4-(N-succinocarboxamide)-imidazole <=> Fumarate + 1-(5'-Phosphoribosyl)-5-amino-4-imidazolecarboxamide (R04559, EC 4.3.2.2). Catalysed by adenylosuccinate lyase: purB (AA0017_16400).
  Enzyme N6-(dihydrolipoyl)lysine + NAD+ <=> Enzyme N6-(lipoyl)lysine + NADH + H+ (R07618, EC 1.8.1.4). Catalysed by dihydrolipoyl dehydrogenase: lpdA.
  Sinigrin-6-phosphate + H2O <=> Allyl isothiocyanate + Sulfate + D-Glucose 6-phosphate (R13792, EC 3.2.1.86). Catalysed by 6-phospho-beta-glucosidase: bglA (AA0017_13635).
